BiGGr 562_15193: Glycine and Serine Metabolism
Organism: Escherichia coli (genome 562.15193)
19 reactions and 21 genes.

reaction | equation | compartment | EC | gene rule | PMID
THRD: L-threonine dehydrogenase | NAD(1-) + L-threonine zwitterion => L-2-amino-3-oxobutanoic acid + hydron + NADH(2-) | cytosol | 1.1.1.103 | EGCKKBID_02628 or EGCKKBID_02602 | -
GLYAT: glycine C-acetyltransferase | acetyl-CoA(4-) + glycine <=> L-2-amino-3-oxobutanoic acid + coenzyme A(4-) | cytosol | 2.3.1.29, 2.3.1.37 | EGCKKBID_02629 | -
AHGDx: (S)-alpha-hydroxyglutarate dehydrogenase | NAD(1-) + (S)-2-hydroxyglutarate(2-) <=> 2-oxoglutarate(2-) + hydron + NADH(2-) | cytosol | 1.1.1.272, 1.1.1.399, 1.1.1. | EGCKKBID_01917 | -
ARHGDx: (R)-alpha-hydroxyglutarate dehydrogenase | NAD(1-) + (R)-2-hydroxyglutarate(2-) <=> 2-oxoglutarate(2-) + hydron + NADH(2-) | cytosol | - | EGCKKBID_01917 | -
LSERDHr: L-serine dehydrogenase | NADP(3-) + L-serine <=> L-3-oxoalanine zwitterion + hydron + NADPH(4-) | cytosol | 1.1.1.276 | EGCKKBID_00483 | -
DSERDHr: D-serine dehydrogenase | NADP(3-) + D-serine <=> L-3-oxoalanine zwitterion + hydron + NADPH(4-) | cytosol | - | EGCKKBID_00483 | -
GLYCK2: glycerate kinase | ATP(4-) + D-glycerate => 2-phosphonato-D-glycerate(3-) + ADP(3-) + hydron | cytosol | 2.7.1.165, 2.7.1.31 | EGCKKBID_02133 | -
PSP_Lpp: phospho-L-serine phosphatase (periplasmic) | H2O + O-phosphonato-L-serine(2-) => phosphate + L-serine | periplasm | 3.1.3.3 | EGCKKBID_03112 or EGCKKBID_03927 | -
SARCOX: sarcosine oxidase | H2O + dioxygen + sarcosine => formaldehyde + glycine + hydrogen peroxide | cytosol | 1.5.3.1 | EGCKKBID_04644 | -
GHMT2r: glycine hydroxymethyltransferase, reversible | L-serine + (6S)-5,6,7,8-tetrahydrofolate(2-) <=> glycine + H2O + (6R)-5,10-methylenetetrahydrofolate(2-) | cytosol | 2.1.2.1 | EGCKKBID_01578 | -
4HTHRA: 4-hydroxy-L-threonine aldolase | 4-hydroxy-L-threonine <=> (Z)-1,2-ethenediol + glycine | cytosol | - | EGCKKBID_04375 | -
MTRPOX: N-methyltryptophan oxidase | 3-(1H-indol-3-yl)-2-(methylamino)propanoic acid + H2O + dioxygen => formaldehyde + hydrogen peroxide + L-tryptophan zwitterion | cytosol | 1.5.3.2 | EGCKKBID_04644 | -
PGCD: phosphoglycerate dehydrogenase | 3-phosphonato-D-glycerate(3-) + NAD(1-) => 3-phosphonatooxypyruvate(3-) + hydron + NADH(2-) | cytosol | 1.1.1.95 | EGCKKBID_01917 | -
PSERT: phosphoserine transaminase | 3-phosphonatooxypyruvate(3-) + L-glutamate(1-) => 2-oxoglutarate(2-) + O-phosphonato-L-serine(2-) | cytosol | 2.6.1.52 | EGCKKBID_04460 | -
PSP_L: phosphoserine phosphatase (L-serine) | H2O + O-phosphonato-L-serine(2-) => phosphate + L-serine | cytosol | 3.1.3.3 | EGCKKBID_03525 | -
SERD_L: L-serine deaminase | L-serine => ammonium + pyruvate | cytosol | 4.3.1.15, 4.3.1.17, 4.3.1.19 | EGCKKBID_02126 or EGCKKBID_00717 or EGCKKBID_01786 or EGCKKBID_02725 or EGCKKBID_02131 | -
SERD_D: D-serine deaminase | D-serine => ammonium + pyruvate | cytosol | 4.3.1.18 | EGCKKBID_01419 | -
SHGO: S-2-hydroxyglutarate oxidase | dioxygen + (S)-2-hydroxyglutarate(2-) => 2-oxoglutarate(2-) + hydrogen peroxide | cytosol | - | EGCKKBID_01647 | -
4HTHRK: 4-Hydroxy-L-threonine kinase | 4-hydroxy-L-threonine + ATP(4-) => ADP(3-) + hydron + 4-(phosphonatooxy)-L-threonine(2-) | cytosol | 2.7.1 | EGCKKBID_03541 | -